Gut microbiome atlas model msp_0567: Sphingolipid metabolism
Organism: Firmicutes bacterium CAG:475 (metagenomic species pangenome msp_0567)
6 reactions.
The model file names no subsystems; reactions are grouped by the subsystem or pathway that their identifiers have in BiGG, VMH, KEGG or MetaCyc, so a group may be only a fragment of its pathway.

1. beta-D-Galactosyl-1,4-beta-D-glucosylceramide galactohydrolase (rxn02409), EC 3.2.1.23
   H2O + LacCer => beta D-Galactose + Glucocerebroside  (cytosol)

2. D-Glucosyl-N-acylsphingosine glucohydrolase (rxn01089), EC 3.2.1.45
   H2O + Glucocerebroside => D-Glucose + Ceramide  (cytosol)

3. Acylneuraminyl hydrolase (rxn02821), EC 3.2.1.18
   H2O + GM4 => Neu5Ac + Cerebroside  (cytosol)

4. Sulfatide sulfohydrolase (rxn06798), EC 3.1.6.1, 3.1.6.8
   H2O + Sulfatide => Sulfate + H+ + Cerebroside  (cytosol)

5. beta-D-Galactosyl-1,4-beta-D-glucosylceramide galactohydrolase (rxn11567), EC 3.2.1.23
   H2O + LacCer => Galactose + Glucocerebroside  (cytosol)

6. Digalactosylceramide galactohydrolase (rxn11587), EC 3.2.1.22
   H2O + Digalactosylceramide => Galactose + Cerebroside  (cytosol)